One subsystem of AGORA2 Staphylococcus aureus ST228 16035, a genome-scale metabolic model of Staphylococcus aureus ST228 16035, version 2.01: 9 reactions and 15 genes.

- 2 Acetyl-CoA <=> Acetoacetyl-CoA + CoA in the cytosol. Acetyl Coenzyme A C-Acetyltransferase (EC 2.3.1.9), encoded by (Staphylococcus_aureus_ST228_16035__.RAST.CDS.528 or Staphylococcus_aureus_ST228_16035__.RAST.CDS.325 or Staphylococcus_aureus_ST228_16035__.RAST.CDS.201) or (Staphylococcus_aureus_ST228_16035__.RAST.CDS.325 or Staphylococcus_aureus_ST228_16035__.RAST.CDS.528). Rhea 21039; KEGG R00238; MetaNetX MNXR95194.
- chorismate + L-glutamine => anthranilate + L-glutamate + H+ + Pyruvate in the cytosol. anthranilate synthase (EC 4.1.3.27), encoded by 1075079.3.1228_1.peg or 1075079.3.1229_2.peg. MetaNetX MNXR32743.
- anthranilate + 5-Phospho-alpha-D-ribose 1-diphosphate => Diphosphate + N-(5-Phospho-D-ribosyl)anthranilate in the cytosol. anthranilate phosphoribosyltransferase (EC 2.4.2.18), encoded by 1075079.3.1230_5.peg. MetaNetX MNXR68365.
- N-(5-Phospho-D-ribosyl)anthranilate <=> 1-(2-Carboxyphenylamino)-1-deoxy-D-ribulose 5-phosphate in the cytosol. phosphoribosylanthranilate isomerase (EC 5.3.1.24), encoded by 1075079.3.1232_6.peg or 1075079.3.1233_6.peg. MetaNetX MNXR4422.
- 1-(2-Carboxyphenylamino)-1-deoxy-D-ribulose 5-phosphate + H+ => C-(3-Indolyl)-glycerol 3-phosphate + CO2 + H2O in the cytosol. indole-3-glycerol-phosphate synthase (EC 4.1.1.48), encoded by 1075079.3.1231_9.peg. MetaNetX MNXR3091.
- C-(3-Indolyl)-glycerol 3-phosphate + L-serine => Glyceraldehyde 3-phosphate + H2O + L-tryptophan in the cytosol. tryptophan synthase (indoleglycerol phosphate) (EC 4.2.1.20), encoded by 1075079.3.1234_11.peg or 1075079.3.1235_10.peg. MetaNetX MNXR7565.
- C-(3-Indolyl)-glycerol 3-phosphate <=> Glyceraldehyde 3-phosphate + Indole in the cytosol. (1S,2R)-1-C-(indol-3-yl)glycerol 3-phosphate (EC 4.2.1.20), encoded by Staphylococcus_aureus_ST228_16035__.RAST.CDS.1244 and Staphylococcus_aureus_ST228_16035__.RAST.CDS.1245. MetaNetX MNXR9546.
- Indole + L-serine => H2O + L-tryptophan in the cytosol. tryptophan synthase (indole) (EC 4.2.1.122, 4.2.1.20), encoded by Staphylococcus_aureus_ST228_16035__.RAST.CDS.1245 and Staphylococcus_aureus_ST228_16035__.RAST.CDS.1244.
- chorismate + Ammonium => anthranilate + H2O + H+ + Pyruvate in the cytosol. anthranilate synthase 2 (EC 4.1.3.27), encoded by Staphylococcus_aureus_ST228_16035__.RAST.CDS.1238 and Staphylococcus_aureus_ST228_16035__.RAST.CDS.1239. MetaNetX MNXR81688.

Subsystem: Tryptophan metabolism